AGORA2 Enterococcus faecalis B3286: genome-scale metabolic model of Enterococcus faecalis B3286 (version 2.01)
AGORA2 reconstructs the metabolism of human-associated microbes: drafts from KBase/ModelSEED refined with the DEMETER pipeline (Heinken et al. 2023, PMID 36658342).

The model has 1233 reactions, 1065 metabolites and 787 genes. Metabolites by compartment: cytosol 900, extracellular space 165.

Subsystems (reactions, genes):
- Exchange/demand reaction: 180, 127
- Transport, extracellular: 174, 180
- Glycerophospholipid metabolism: 155, 21
- Fatty acid synthesis: 109, 6
- Nucleotide interconversion: 71, 37
- Cell wall biosynthesis: 64, 29
- Glycolysis/gluconeogenesis: 30, 36
- Ubiquinone and other terpenoid-quinone biosynthesis: 24, 11
- Folate metabolism: 22, 17
- Pyrimidine synthesis: 22, 15
- Pentose phosphate pathway: 20, 16
- Peptide metabolism: 18, 2
- Pyruvate metabolism: 17, 23
- Pyrimidine catabolism: 16, 12
- Valine, leucine, and isoleucine metabolism: 14, 7
- Arginine and proline metabolism: 14, 19
- Purine catabolism: 12, 12
- Aminosugar metabolism: 12, 16
- Terpenoid backbone biosynthesis: 12, 6
- Vitamin B12 metabolism: 11, 1
- CoA synthesis: 11, 12
- Purine synthesis: 11, 12
- Methionine and cysteine metabolism: 11, 16
- Reactions with no subsystem: 11, 10
- Phenylalanine metabolism: 11, 14
- Fructose and mannose metabolism: 11, 9
- NAD metabolism: 11, 9
- Glycine, serine, alanine, and threonine metabolism: 10, 8
- Starch and sucrose metabolism: 10, 12
- Thiamine metabolism: 9, 10
- Galactose metabolism: 8, 13
- Lysine metabolism: 7, 6
- Pentose and glucuronate interconversions: 7, 9
- Heme synthesis: 7, 2
- Alanine and aspartate metabolism: 6, 7
- Glutamate metabolism: 6, 6
- Drug metabolism: 6, 7
- Vitamin B2 metabolism: 6, 7
- Tyrosine metabolism: 5, 6
- Squalene and cholesterol synthesis: 5, 5
- Propanoate metabolism: 4, 4
- Nucleotide salvage pathway: 4, 4
- Glutathione metabolism: 4, 4
- Citric acid cycle: 4, 6
- Cholesterol metabolism: 4, 5
- Urea cycle: 4, 1
- Fatty acid oxidation: 3, 5
- Butanoate metabolism: 3, 2
- Plant polysaccharide degradation: 3, 0
- Inositol phosphate metabolism: 3, 1
- Glyoxylate and dicarboxylate metabolism: 3, 2
- ROS detoxification: 3, 3
- Benzoate degradation: 2, 2
- Vitamin B6 metabolism: 2, 1
- Nucleotide sugar metabolism: 2, 3
- tRNA Charging: 2, 1
- Selenoamino acid metabolism: 2, 2
- Unassigned: 2, 5
- Aminobenzoate degradation: 1, 1
- Ascorbate and aldarate metabolism: 1, 1
- Beta-alanine metabolism: 1, 1
- Biotin metabolism: 1, 3
- Heparan sulfate degradation: 1, 3
- Tetrahydrobiopterin metabolism: 1, 1
- Miscellaneous: 1, 0
- Biosynthesis of siderophore group nonribosomal peptides: 1, 1
- Oxidative phosphorylation: 1, 1
- Lipoate metabolism: 1, 2
- Lipopolysaccharide biosynthesis: 1, 1
- Others: 1, 1
- Sulfur metabolism: 1, 2